# De Novo Triacylglycerol Biosynthesis TG(14:1(9Z)/22:6(4Z,7Z,10Z,13Z,16Z,19Z)/14:1(9Z)) (SMP0154400)

Organism: Bos taurus
Category: Metabolite Pathway / Metabolic
Propagated by homology from SMP0021160

## Description
A triglyceride (TG, triacylglycerol, TAG, or triacylglyceride) is an ester derived from glycerol and three fatty acids. Triglycerides are the main constituents of body fat in humans and other animals, as well as vegetable fat. They are also present in the blood to enable the bidirectional transference of adipose fat and blood glucose from the liver, and are a major component of human skin oils. (Wikipedia) De novo biosynthesis of triglycerides is also known as the phosphatidic acid pathway, and it is mainly associated with the liver and adipose tissue. All membrane-localized enzymes are coloured dark green in the image. First, dihydroxyacetone phosphate (or glycerone phosphate) from glycolysis is used by the cytosolic enzyme glycerol-3-phosphate dehydrogenase [NAD(+)] to synthesize sn-glycerol 3-phosphate. Second, the mitochondrial outer membrane enzyme glycerol-3-phosphate acyltransferase esterifies an acyl-group to the sn-1 position of sn-glycerol 3-phosphate to form 1-acyl-sn-glycerol 3-phosphate (lysophosphatidic acid or LPA). The next three steps are localized to the endoplasmic reticulum membrane. The enzyme 1-acyl-sn-glycerol-3-phosphate acyltransferase converts LPA into phosphatidic acid (1,2-diacyl-sn-glycerol 3-phosphate) by esterifying an acyl-group to the sn-2 position of the glycerol backbone. Next, magnesium-dependent phosphatidate phosphatase catalyzes the conversion of phosphatidic acid into diacylglycerol. Last, the enzyme diacylglycerol O-acyltransferase synthesizes triacylglycerol from diacylglycerol and a fatty acyl-CoA.

## Reactions among these elements
1. Dihydroxyacetone phosphate + NADH => Glycerol 3-phosphate + NAD; catalysed by Glycerol-3-phosphate dehydrogenase [NAD(+)], cytoplasmic (GPD1)
2. Myristoleoyl-CoA + Glycerol 3-phosphate => Coenzyme A + LysoPA(14:1(9Z)/0:0); catalysed by Glycerol-3-phosphate acyltransferase (GNPAT)
3. LysoPA(14:1(9Z)/0:0) + Docosahexaenoyl-CoA => Coenzyme A + PA(14:1(9Z)/22:6(4Z,7Z,10Z,13Z,16Z,19Z)); catalysed by 1-Acyl-sn-glycerol-3-phosphate acyltransferase (AGPAT1)
4. PA(14:1(9Z)/22:6(4Z,7Z,10Z,13Z,16Z,19Z)) + Water => DG(14:1(9Z)/22:6(4Z,7Z,10Z,13Z,16Z,19Z)/0:0) + Phosphate; catalysed by Phosphatidate phosphatase
5. DG(14:1(9Z)/22:6(4Z,7Z,10Z,13Z,16Z,19Z)/0:0) + Myristoleoyl-CoA => TG(14:1(9Z)/22:6(4Z,7Z,10Z,13Z,16Z,19Z)/14:1(9Z)) + Coenzyme A; catalysed by Diacylglycerol O-acyltransferase

## Proteins
Glycerol-3-phosphate dehydrogenase [NAD(+)], cytoplasmic (GPD1, Q5EA88)

## Metabolites
Coenzyme A; DG(14:1(9Z)/22:6(4Z,7Z,10Z,13Z,16Z,19Z)/0:0); Dihydroxyacetone phosphate; Docosahexaenoyl-CoA; Glycerol 3-phosphate; Hydrogen Ion; LysoPA(14:1(9Z)/0:0); Myristoleoyl-CoA; NAD; NADH; PA(14:1(9Z)/22:6(4Z,7Z,10Z,13Z,16Z,19Z)); Phosphate; TG(14:1(9Z)/22:6(4Z,7Z,10Z,13Z,16Z,19Z)/14:1(9Z)); Water

## References
PMID 16305752, PMID 16276094, PMID 11860120, PMID 19393038, PMID 11827942, PMID 12077321